Pathway: Riboflavin metabolism - Klebsiella pneumoniae 30684/NJST258_2
KEGG pathway kps00740
Organism: Klebsiella pneumoniae 30684/NJST258_2 (Prokaryotes > Bacteria > Enterobacteria > Klebsiella)
Derived from the reference map by orthology, which does not show that the pathway is active here.
Class: Metabolism > Metabolism of cofactors and vitamins

## Riboflavin biosynthesis, plants and bacteria, GTP => riboflavin/FMN/FAD (module M00125, complete in this genome)
1) GTP => 2,5-Diamino-6-(5-phospho-D-ribosylamino)pyrimidin-4(3H)-one. GTP + 4 H2O <=> Formate + 2,5-Diamino-6-(5-phospho-D-ribosylamino)pyrimidin-4(3H)-one + 2 Orthophosphate (R00425, EC 3.5.4.25). Catalysed by GTP cyclohydrolase II: KPNJ2_03218.
2) 2,5-Diamino-6-(5-phospho-D-ribosylamino)pyrimidin-4(3H)-one => 5-Amino-6-(5'-phosphoribosylamino)uracil. 2,5-Diamino-6-(5-phospho-D-ribosylamino)pyrimidin-4(3H)-one + H2O <=> 5-Amino-6-(5'-phosphoribosylamino)uracil + Ammonia (R03459, EC 3.5.4.26). Catalysed by diaminohydroxyphosphoribosylaminopyrimidine deaminase / 5-amino-6-(5-phosphoribosylamino)uracil reductase: KPNJ2_04279.
3) 5-Amino-6-(5'-phosphoribosylamino)uracil => 5-Amino-6-(5'-phospho-D-ribitylamino)uracil. 5-Amino-6-(5'-phospho-D-ribitylamino)uracil + NADP+ <=> 5-Amino-6-(5'-phosphoribosylamino)uracil + NADPH + H+ (R03458, EC 1.1.1.193). Catalysed by diaminohydroxyphosphoribosylaminopyrimidine deaminase / 5-amino-6-(5-phosphoribosylamino)uracil reductase: KPNJ2_04279.
4) 5-Amino-6-(5'-phospho-D-ribitylamino)uracil => 5-Amino-6-(1-D-ribitylamino)uracil. 5-Amino-6-(5'-phospho-D-ribitylamino)uracil + H2O <=> 5-Amino-6-(1-D-ribitylamino)uracil + Orthophosphate (R07280, EC 3.1.3.104). Catalysed by FMN hydrolase / 5-amino-6-(5-phospho-D-ribitylamino)uracil phosphatase: KPNJ2_03687; FMN hydrolase / 5-amino-6-(5-phospho-D-ribitylamino)uracil phosphatase: KPNJ2_05241.
5) New starting compound: D-Ribulose 5-phosphate => L-3,4-Dihydroxybutan-2-one 4-phosphate. D-Ribulose 5-phosphate <=> L-3,4-Dihydroxybutan-2-one 4-phosphate + Formate (R07281, EC 4.1.99.12). Catalysed by 3,4-dihydroxy 2-butanone 4-phosphate synthase: KPNJ2_00754.
6) 5-Amino-6-(1-D-ribitylamino)uracil + L-3,4-Dihydroxybutan-2-one 4-phosphate => 6,7-Dimethyl-8-(D-ribityl)lumazine. 5-Amino-6-(1-D-ribitylamino)uracil + L-3,4-Dihydroxybutan-2-one 4-phosphate <=> 6,7-Dimethyl-8-(D-ribityl)lumazine + 2 H2O + Orthophosphate (R04457, EC 2.5.1.78). Catalysed by 6,7-dimethyl-8-ribityllumazine synthase: KPNJ2_04278.
7) 6,7-Dimethyl-8-(D-ribityl)lumazine => Riboflavin. 2 6,7-Dimethyl-8-(D-ribityl)lumazine <=> Riboflavin + 5-Amino-6-(1-D-ribitylamino)uracil (R00066, EC 2.5.1.9). Catalysed by riboflavin synthase: KPNJ2_02425.
8) Riboflavin => FMN. ATP + Riboflavin <=> ADP + FMN (R00549, EC 2.7.1.26). Catalysed by riboflavin kinase / FMN adenylyltransferase: KPNJ2_04676.
9) FMN => FAD. ATP + FMN <=> Diphosphate + FAD (R00161, EC 2.7.7.2). Catalysed by riboflavin kinase / FMN adenylyltransferase: KPNJ2_04676.

## Further reactions
* FMN => Riboflavin. FMN + H2O <=> Riboflavin + Orthophosphate (R00548, EC 3.1.3.102, 3.1.3.2). Catalysed by 4-phytase / acid phosphatase: KPNJ2_03943; acid phosphatase (class B): KPNJ2_05147; acid phosphatase (class A): KPNJ2_03295; FMN hydrolase / 5-amino-6-(5-phospho-D-ribitylamino)uracil phosphatase: KPNJ2_03687; FMN hydrolase / 5-amino-6-(5-phospho-D-ribitylamino)uracil phosphatase: KPNJ2_05241.
* Riboflavin => Reduced riboflavin. Reduced riboflavin + NADP+ <=> Riboflavin + NADPH + H+ (R05707, EC 1.5.1.41). Catalysed by NAD(P)H-flavin reductase: KPNJ2_05212.
* FMN => Reduced FMN. Reduced FMN + NAD+ <=> FMN + NADH + H+ (R05705, EC 1.5.1.36, 1.5.1.41). Catalysed by flavin reductase (NADH): KPNJ2_04781; NAD(P)H-flavin reductase: KPNJ2_05212.
* Dimethylallyl phosphate + Reduced FMN => Prenylated FMNH2. Dimethylallyl phosphate + Reduced FMN <=> Prenylated FMNH2 + Orthophosphate (R11225, EC 2.5.1.129). Catalysed by flavin prenyltransferase: KPNJ2_01607, KPNJ2_01172.
* FMN => Reduced FMN. Reduced FMN + NADP+ <=> FMN + NADPH + H+ (R05706, EC 1.5.1.38). Catalysed by FMN reductase: KPNJ2_03541.
* Riboflavin => Reduced riboflavin. Reduced riboflavin + NAD+ <=> Riboflavin + NADH + H+ (R09750, EC 1.5.1.36, 1.5.1.41). Catalysed by flavin reductase (NADH): KPNJ2_04781; NAD(P)H-flavin reductase: KPNJ2_05212.
* FAD => FADH2. FADH2 + NAD+ <=> FAD + NADH + H+ (R09748, EC 1.5.1.36). Catalysed by flavin reductase (NADH): KPNJ2_04781.
* Dimethylallyl diphosphate => Dimethylallyl phosphate. Dimethylallyl diphosphate + H2O <=> Dimethylallyl phosphate + Orthophosphate (R12896, EC 3.6.1.-). Catalysed by ADP-ribose diphosphatase: KPNJ2_00760, KPNJ2_00087; phosphatase NudJ: KPNJ2_03381.
* Prenol => Dimethylallyl phosphate. Prenol + ATP <=> Dimethylallyl phosphate + ADP (R12897, EC 2.7.1.-). Catalysed by hydroxyethylthiazole kinase: KPNJ2_01775.

## Modules complete in this genome
* Riboflavin biosynthesis, plants and bacteria, GTP => riboflavin/FMN/FAD (M00125)
